# Chloroalkane and chloroalkene degradation - Legionella pneumophila subsp. pneumophila Thunder Bay
KEGG pathway lpm00625
Organism: Legionella pneumophila subsp. pneumophila Thunder Bay (Prokaryotes > Bacteria > other Gammaproteobacteria > Legionella)
Derived from the reference map by orthology, which does not show that the pathway is active here.
Class: Metabolism > Xenobiotics biodegradation and metabolism

[Reactions]
- trans-3-Chloro-2-propene-1-ol => trans-3-Chloroallyl aldehyde. trans-3-Chloro-2-propene-1-ol + NAD+ <=> trans-3-Chloroallyl aldehyde + NADH + H+ (R05233, EC 1.1.1.1). Catalysed by alcohol dehydrogenase, propanol-preferring: LP6_2522.
- cis-3-Chloro-2-propene-1-ol => cis-3-Chloroallyl aldehyde. cis-3-Chloro-2-propene-1-ol + NAD+ <=> cis-3-Chloroallyl aldehyde + NADH + H+ (R05234, EC 1.1.1.1). Catalysed by alcohol dehydrogenase, propanol-preferring: LP6_2522.
